One subsystem of Caccovivens_sp944383685_corn_gapFilled_adapted (ParkinsonLab/Chicken_microbiome), a genome-scale metabolic model of an organism or community that the file does not name: 23 reactions and 7 genes.

1. ATP:acetate phosphotransferase, EC 2.7.2.1
   ATP + Acetate <=> ADP + Acetylphosphate  (cytosol)
   Genes: k141_80_14550_15740
   KEGG R00315; MetaNetX MNXR95269

2. 2-phospho-D-glycerate hydro-lyase (phosphoenolpyruvate-forming), EC 4.2.1.11
   2-Phospho-D-glycerate <=> H2O + Phosphoenolpyruvate  (cytosol)
   Genes: k141_53_2047_3309
   KEGG R00658; MetaNetX MNXR97932

3. ATP:pyruvate 2-O-phosphotransferase, EC 2.7.1.40
   ADP + H+ + Phosphoenolpyruvate => ATP + Pyruvate  (cytosol)
   Genes: k141_68_4067_2682
   KEGG R00200; MetaNetX MNXR103371

4. GTP:pyruvate 2-O-phosphotransferase, EC 2.7.1.40
   H+ + Phosphoenolpyruvate + GDP => Pyruvate + GTP  (cytosol)
   Genes: k141_68_4067_2682
   KEGG R00430; MetaNetX MNXR100460

5. CTP:pyruvate 2-O-phosphotransferase, EC 2.7.1.40
   H+ + Phosphoenolpyruvate + CDP => Pyruvate + CTP  (cytosol)
   Genes: k141_68_4067_2682
   KEGG R00572; MetaNetX MNXR103373

6. UTP:pyruvate 2-O-phosphotransferase, EC 2.7.1.40
   H+ + Phosphoenolpyruvate + UDP => Pyruvate + UTP  (cytosol)
   Genes: k141_68_4067_2682
   KEGG R00659; MetaNetX MNXR103372

7. ITP:pyruvate 2-O-phosphotransferase, EC 2.7.1.40
   H+ + Phosphoenolpyruvate + IDP => Pyruvate + ITP  (cytosol)
   Genes: k141_68_4067_2682
   KEGG R00724; MetaNetX MNXR103374

8. dATP:pyruvate 2-O-phosphotransferase, EC 2.7.1.40
   H+ + Phosphoenolpyruvate + dADP => Pyruvate + dATP  (cytosol)
   Genes: k141_68_4067_2682
   KEGG R01138; MetaNetX MNXR97145

9. dGTP:pyruvate 2-O-phosphotransferase, EC 2.7.1.40
   H+ + Phosphoenolpyruvate + dGDP => Pyruvate + dGTP  (cytosol)
   Genes: k141_68_4067_2682
   KEGG R01858; MetaNetX MNXR95613

10. NTP:pyruvate O2-phosphotransferase, EC 2.7.1.40
   H+ + Phosphoenolpyruvate + NDP => Pyruvate + NTP  (cytosol)
   Genes: k141_68_4067_2682
   KEGG R02320; MetaNetX MNXR107441

11. 2-Phospho-D-glycerate 2,3-phosphomutase, EC 5.4.2.12
   2-Phospho-D-glycerate <=> 3-Phosphoglycerate  (cytosol)
   Genes: k141_166_17231_18607
   KEGG R01518; MetaNetX MNXR102547

12. ATP:3-phospho-D-glycerate 1-phosphotransferase, EC 2.7.2.3
   ATP + 3-Phosphoglycerate <=> ADP + 1,3-Bisphospho-D-glycerate  (cytosol)
   Genes: k141_123_20557_19406
   KEGG R01512; MetaNetX MNXR102538

13. D-Glyceraldehyde-3-phosphate:NAD+ oxidoreductase(phosphorylating), EC 1.2.1.12
   Phosphate + NAD + Glyceraldehyde3-phosphate <=> H+ + NADH + 1,3-Bisphospho-D-glycerate  (cytosol)
   Genes: k141_143_5079_4072
   KEGG R01061; MetaNetX MNXR100040

14. 3-Phospho-D-erythronate hydro-lyase, EC 4.2.1.11
   3-Phospho-D-erythronate <=> H2O + Phosphoenol-4-deoxy-3-tetrulosonate  (cytosol)
   Genes: k141_53_2047_3309
   KEGG R04206; MetaNetX MNXR108733

15. D-Fructose 6-phosphate:D-glyceraldehyde-3-phosphate glycolaldehyde transferase, EC 2.2.1.1
   D-fructose-6-phosphate + Glyceraldehyde3-phosphate <=> D-Xylulose5-phosphate + D-Erythrose4-phosphate  (cytosol)
   Genes: k141_127_10674_8755
   KEGG R01067; MetaNetX MNXR106812

16. Sedoheptulose-7-phosphate:D-glyceraldehyde-3-phosphate glycolaldehyde transferase, EC 2.2.1.1
   Glyceraldehyde3-phosphate + Sedoheptulose7-phosphate <=> D-Xylulose5-phosphate + ribose-5-phosphate  (cytosol)
   Genes: k141_127_10674_8755
   MetaNetX MNXR107105

17. sedoheptulose-7-phosphate:D-glyceraldehyde-3-phosphate glycolaldehydetransferase, EC 2.2.1.1
   ribose-5-phosphate + Aminofructose 6-phosphate <=> Sedoheptulose7-phosphate + Iminoerythrose 4-phosphate  (cytosol)
   Genes: k141_127_10674_8755
   MetaNetX MNXR110376

18. D-Sedoheptulose-7-phosphate:thiamin diphosphate glycolaldehydetransferase, EC 2.2.1.1
   Sedoheptulose7-phosphate + TPP <=> ribose-5-phosphate + 2-(1,2-Dihydroxyethyl)-TPP  (cytosol)
   Genes: k141_127_10674_8755
   MetaNetX MNXR110600

19. D-xylulose-5-phosphate:thiamin diphosphate glycolaldehydetransferase, EC 2.2.1.1
   D-Xylulose5-phosphate + TPP <=> Glyceraldehyde3-phosphate + 2-(1,2-Dihydroxyethyl)-TPP  (cytosol)
   Genes: k141_127_10674_8755
   KEGG R06861; MetaNetX MNXR110598

20. Sedoheptulose-7-phosphate:D-glyceraldehyde-3-phosphate glycolaldehyde transferase, EC 2.2.1.1
   Glyceraldehyde3-phosphate + Sedoheptulose7-phosphate <=> D-Xylulose5-phosphate + alpha-D-Ribose 5-phosphate  (cytosol)
   Genes: k141_127_10674_8755

21. beta-D-Fructose 6-phosphate:D-glyceraldehyde-3-phosphate glycolaldehyde transferase, EC 2.2.1.1
   Glyceraldehyde3-phosphate + 6-O-phosphonato-beta-D-fructofuranose <=> D-Xylulose5-phosphate + D-Erythrose4-phosphate  (cytosol)
   Genes: k141_127_10674_8755

22. sedoheptulose-7-phosphate:D-glyceraldehyde-3-phosphate glycolaldehydetransferase, EC 2.2.1.1
   Aminofructose 6-phosphate + alpha-D-Ribose 5-phosphate <=> Sedoheptulose7-phosphate + Iminoerythrose 4-phosphate  (cytosol)
   Genes: k141_127_10674_8755

23. D-Sedoheptulose-7-phosphate:thiamin diphosphate glycolaldehydetransferase, EC 2.2.1.1
   Sedoheptulose7-phosphate + TPP <=> 2-(1,2-Dihydroxyethyl)-TPP + alpha-D-Ribose 5-phosphate  (cytosol)
   Genes: k141_127_10674_8755

Genes: k141_68_4067_2682, k141_80_14550_15740, k141_53_2047_3309, k141_143_5079_4072, k141_127_10674_8755, k141_123_20557_19406, k141_166_17231_18607

Subsystem: Bifidobacterium shunt